A KEGG organism pathway
Organism: Sinimarinibacterium sp. NLF-5-8 (Prokaryotes > Bacteria > other Gammaproteobacteria > Sinimarinibacterium) (part 7 of 7)
Projected from a reference pathway through KEGG orthologs, so not all of it need apply to this organism.

[Further reactions]
  3,4-Dihydroxymandelaldehyde <=> L-Adrenaline. L-Adrenaline + H2O + Oxygen <=> 3,4-Dihydroxymandelaldehyde + Methylamine + Hydrogen peroxide (R02919, EC 1.4.3.4). Catalysed by monoamine oxidase: GT972_07470.
  L-Metanephrine <=> 3-Methoxy-4-hydroxyphenylglycolaldehyde. L-Metanephrine + H2O + Oxygen <=> 3-Methoxy-4-hydroxyphenylglycolaldehyde + Hydrogen peroxide + Methylamine (R04894, EC 1.4.3.4). Catalysed by monoamine oxidase: GT972_07470.
  3,4-Dihydroxymandelaldehyde <=> 3,4-Dihydroxyphenylethyleneglycol. 3,4-Dihydroxyphenylethyleneglycol + NAD+ <=> 3,4-Dihydroxymandelaldehyde + NADH + H+ (R04880, EC 1.1.1.1). Catalysed by S-(hydroxymethyl)glutathione dehydrogenase / alcohol dehydrogenase: GT972_03050.
  L-Normetanephrine <=> 3-Methoxy-4-hydroxyphenylglycolaldehyde. L-Normetanephrine + H2O + Oxygen <=> 3-Methoxy-4-hydroxyphenylglycolaldehyde + Ammonia + Hydrogen peroxide (R04893, EC 1.4.3.4). Catalysed by monoamine oxidase: GT972_07470.
  N-Methylhydantoin <=> N-Carbamoylsarcosine. ATP + N-Methylhydantoin + 2 H2O <=> ADP + Orthophosphate + N-Carbamoylsarcosine (R03187, EC 3.5.2.14). Catalysed by N-methylhydantoinase A: GT972_03320, GT972_09295.
  3'-Phosphoadenylyl sulfate <=> Adenylyl sulfate. 3'-Phosphoadenylyl sulfate + H2O <=> Adenylyl sulfate + Orthophosphate (R00508, EC 3.1.3.7). Catalysed by 3'(2'), 5'-bisphosphate nucleotidase: cysQ (GT972_09915).
  sn-Glycerol 3-phosphate <=> Glycerone phosphate. sn-Glycerol 3-phosphate + NAD+ <=> Glycerone phosphate + NADH + H+ (R00842, EC 1.1.1.94). Catalysed by glycerol-3-phosphate dehydrogenase (NAD(P)+): GT972_13475.
  sn-Glycerol 3-phosphate <=> Glycerone phosphate. sn-Glycerol 3-phosphate + NADP+ <=> Glycerone phosphate + NADPH + H+ (R00844, EC 1.1.1.94). Catalysed by glycerol-3-phosphate dehydrogenase (NAD(P)+): GT972_13475.
  sn-Glycerol 3-phosphate <=> Glycerol. ATP + Glycerol <=> ADP + sn-Glycerol 3-phosphate (R00847, EC 2.7.1.30). Catalysed by glycerol kinase: glpK (GT972_11085).
  sn-Glycerol 3-phosphate <=> Glycerone phosphate. sn-Glycerol 3-phosphate + FAD <=> Glycerone phosphate + FADH2 (R00848, EC 1.1.5.3). Catalysed by glycerol-3-phosphate dehydrogenase: GT972_07175.
  sn-Glycerol 3-phosphate <=> 1-Acyl-sn-glycerol 3-phosphate. Acyl phosphate + sn-Glycerol 3-phosphate <=> 1-Acyl-sn-glycerol 3-phosphate + Orthophosphate (R12241, EC 2.3.1.275). Catalysed by acyl phosphate:glycerol-3-phosphate acyltransferase: plsY (GT972_10345).
  1-Organyl-2-lyso-sn-glycero-3-phosphocholine <=> 1-Radyl-2-acyl-sn-glycero-3-phosphocholine. 1-Radyl-2-acyl-sn-glycero-3-phosphocholine + H2O <=> 1-Organyl-2-lyso-sn-glycero-3-phosphocholine + Carboxylate (R07387, EC 3.1.1.4). Catalysed by phospholipase A1/A2: GT972_13235; TAG lipase / steryl ester hydrolase / phospholipase A2 / LPA acyltransferase: GT972_03355, GT972_06020.
  1,2-Diacyl-sn-glycerol <=> Phosphatidate. ATP + 1,2-Diacyl-sn-glycerol <=> ADP + Phosphatidate (R02240, EC 2.7.1.107). Catalysed by diacylglycerol kinase (ATP): GT972_07500.
  3-(Methylthio)propanoate <=> 1,2-Dihydroxy-5-(methylthio)pent-1-en-3-one. 1,2-Dihydroxy-5-(methylthio)pent-1-en-3-one + Oxygen <=> 3-(Methylthio)propanoate + Formate + CO (R07363, EC 1.13.11.53). Catalysed by 1,2-dihydroxy-3-keto-5-methylthiopentene dioxygenase: GT972_09940.
  CDP-diacylglycerol <=> Phosphatidylglycerophosphate. CDP-diacylglycerol + sn-Glycerol 3-phosphate <=> CMP + Phosphatidylglycerophosphate (R01801, EC 2.7.8.5). Catalysed by CDP-diacylglycerol---glycerol-3-phosphate 3-phosphatidyltransferase: pgsA (GT972_15205).
  Phosphatidylglycerophosphate <=> Phosphatidylglycerol. Phosphatidylglycerophosphate + H2O <=> Phosphatidylglycerol + Orthophosphate (R02029, EC 3.1.3.27). Catalysed by phosphatidylglycerophosphatase A: GT972_06820.
  Cardiolipin <=> Phosphatidylglycerol. 2 Phosphatidylglycerol <=> Cardiolipin + Glycerol (R07390, EC 2.7.8.-). Catalysed by cardiolipin synthase A/B: cls (GT972_07935).
  D-Glucose 6-phosphate <=> D-Fructose 6-phosphate (R00771, EC 5.3.1.9). Catalysed by glucose-6-phosphate isomerase: GT972_04400.
  Glutathione <=> Cys-Gly. Glutathione + H2O <=> Cys-Gly + L-Glutamate (R00494, EC 3.4.19.13). Catalysed by gamma-glutamyltranspeptidase / glutathione hydrolase: ggt (GT972_03385).
  Cys-Gly <=> Glycine + L-Cysteine. Cys-Gly + H2O <=> L-Cysteine + Glycine (R00899, EC 3.4.11.1). Catalysed by leucyl aminopeptidase: GT972_07355.
  Glutathione <=> (5-L-Glutamyl)-L-amino acid. Glutathione + L-Amino acid <=> Cys-Gly + (5-L-Glutamyl)-L-amino acid (R01262, EC 2.3.2.2). Catalysed by gamma-glutamyltranspeptidase / glutathione hydrolase: ggt.
  Glutathione <=> R-S-Glutathione. RX + Glutathione <=> Halide + R-S-Glutathione (R03522, EC 2.5.1.18). Catalysed by glutathione S-transferase: GT972_06480, GT972_09190, GT972_10185, GT972_13745, gstA (GT972_14580).
  R-S-Glutathione <=> R-S-Cysteinylglycine. R-S-Glutathione + H2O <=> R-S-Cysteinylglycine + L-Glutamate (R03916, EC 2.3.2.2). Catalysed by gamma-glutamyltranspeptidase / glutathione hydrolase: ggt.
  R-S-Cysteinylglycine <=> S-Substituted L-cysteine. R-S-Cysteinylglycine + H2O <=> S-Substituted L-cysteine + Glycine (R04951, EC 3.4.11.1). Catalysed by leucyl aminopeptidase: GT972_07355.
  Glutathione disulfide <=> Glutathione. 2 Glutathione + NADP+ <=> Glutathione disulfide + NADPH + H+ (R00115, EC 1.8.1.7). Catalysed by glutathione reductase (NADPH): gorA (GT972_05625).
  Glutathione disulfide <=> Glutathione. Hydrogen peroxide + 2 Glutathione <=> Glutathione disulfide + 2 H2O (R00274, EC 1.11.1.9). Catalysed by glutathione peroxidase: GT972_04370, GT972_06610.
  Nitroalkane <=> Nitrite. Ethylnitronate + Oxygen + Reduced FMN <=> Acetaldehyde + Nitrite + FMN + H2O (R00025, EC 1.13.12.16). Catalysed by nitronate monooxygenase: GT972_05960.
  Peptide <=> L-Proline. Peptide + H2O <=> L-Proline + Peptide (R00135, EC 3.4.11.5). Catalysed by proline iminopeptidase: pip (GT972_01455), pip (GT972_14905).
  ITP <=> IMP. ITP + H2O <=> IMP + Diphosphate (R00720, EC 3.6.1.66). Catalysed by XTP/dITP diphosphohydrolase: rdgB; nucleoside triphosphate diphosphatase: GT972_04715.
  ITP <=> IDP. ATP + IDP <=> ADP + ITP (R00722, EC 2.7.4.6). Catalysed by nucleoside-diphosphate kinase: GT972_05955.
  Ethanol <=> Acetaldehyde. Ethanol + NADP+ <=> Acetaldehyde + NADPH + H+ (R00746, EC 1.1.1.2). Catalysed by alcohol dehydrogenase (NADP+): GT972_13555.
  Ethanol <=> Acetaldehyde. Ethanol + NAD+ <=> Acetaldehyde + NADH + H+ (R00754, EC 1.1.1.1). Catalysed by S-(hydroxymethyl)glutathione dehydrogenase / alcohol dehydrogenase: GT972_03050.
  ADP-ribose <=> D-Ribose 5-phosphate. ADP-ribose + H2O <=> AMP + D-Ribose 5-phosphate (R01054, EC 3.6.1.13, 3.6.1.-). Catalysed by ADP-ribose diphosphatase: GT972_12325.
  Butanal <=> Butanoyl-CoA. Butanal + CoA + NAD+ <=> Butanoyl-CoA + NADH + H+ (R01172, EC 1.2.1.10, 1.2.1.87). Catalysed by acetaldehyde dehydrogenase: GT972_13750; acetaldehyde/propanal dehydrogenase: GT972_14665.
  O-Acetyl-L-homoserine <=> L-Homocysteine. O-Acetyl-L-homoserine + Hydrogen sulfide <=> L-Homocysteine + Acetate (R01287, EC 2.5.1.49). Catalysed by O-acetylhomoserine (thiol)-lyase: GT972_08385.
  Acyl-[acyl-carrier protein] <=> trans-2,3-Dehydroacyl-[acyl-carrier protein]. Acyl-[acyl-carrier protein] + NADP+ <=> trans-2,3-Dehydroacyl-[acyl-carrier protein] + NADPH + H+ (R01404, EC 1.3.1.10). Catalysed by enoyl-[acyl-carrier protein] reductase I: GT972_02975.
  Cob(I)alamin <=> Cobamide coenzyme. ATP + Cob(I)alamin <=> Triphosphate + Cobamide coenzyme (R01492, EC 2.5.1.17). Catalysed by cob(I)alamin adenosyltransferase: GT972_13330.
  Deoxycytidine <=> dCMP. dCMP + H2O <=> Deoxycytidine + Orthophosphate (R01664, EC 3.1.3.5). Catalysed by 5'/3'-nucleotidase: surE.
  Pyridoxal <=> Pyridoxamine. Pyridoxamine + H2O + Oxygen <=> Pyridoxal + Ammonia + Hydrogen peroxide (R01710, EC 1.4.3.5). Catalysed by pyridoxamine 5'-phosphate oxidase: pdxH.
  Pyridoxal <=> Pyridoxine. Pyridoxine + Oxygen <=> Pyridoxal + Hydrogen peroxide (R01711, EC 1.4.3.5). Catalysed by pyridoxamine 5'-phosphate oxidase: pdxH.
  (R)-S-Lactoylglutathione <=> (R)-Lactate. (R)-S-Lactoylglutathione + H2O <=> Glutathione + (R)-Lactate (R01736, EC 3.1.2.6). Catalysed by hydroxyacylglutathione hydrolase: gloB (GT972_06555), GT972_06995.
  O-Acetyl-L-homoserine <=> L-Homoserine. Acetyl-CoA + L-Homoserine <=> CoA + O-Acetyl-L-homoserine (R01776, EC 2.3.1.31). Catalysed by homoserine O-acetyltransferase/O-succinyltransferase: GT972_09585.
  O-Acetyl-L-homoserine <=> L-Homocysteine. O-Acetyl-L-homoserine + Thiosulfate + Thioredoxin + H+ <=> L-Homocysteine + Sulfite + Thioredoxin disulfide + Acetate (R02026). Catalysed by cystathionine gamma-synthase: GT972_13000; O-acetylhomoserine (thiol)-lyase: GT972_08385.
  Imidazole-4-acetaldehyde <=> Imidazole-4-acetate. Imidazole-4-acetaldehyde + NAD+ + H2O <=> Imidazole-4-acetate + NADH + H+ (R04065, EC 1.2.1.3). Catalysed by aldehyde dehydrogenase (NAD+): GT972_06265, GT972_06270.
  N-Methylhistamine <=> Methylimidazole acetaldehyde. N-Methylhistamine + H2O + Oxygen <=> Methylimidazole acetaldehyde + Ammonia + Hydrogen peroxide (R04674, EC 1.4.3.4). Catalysed by monoamine oxidase: GT972_07470.
  Arachidonate <=> Phosphatidylcholine. Phosphatidylcholine + H2O <=> 1-Acyl-sn-glycero-3-phosphocholine + Arachidonate (R01317, EC 3.1.1.4). Catalysed by phospholipase A1/A2: GT972_13235; TAG lipase / steryl ester hydrolase / phospholipase A2 / LPA acyltransferase: GT972_03355, GT972_06020.
  Nicotinamide-beta-riboside <=> Nicotinamide D-ribonucleotide. Nicotinamide D-ribonucleotide + H2O <=> Nicotinamide-beta-riboside + Orthophosphate (R02323, EC 3.1.3.5). Catalysed by 5'/3'-nucleotidase: surE.
  Nicotinamide D-ribonucleotide <=> NAD+. NAD+ + H2O <=> AMP + Nicotinamide D-ribonucleotide (R00103, EC 3.6.1.9). Catalysed by nucleoside triphosphate diphosphatase: GT972_04715.
  Nicotinamide D-ribonucleotide <=> NAD+. ATP + Nicotinamide D-ribonucleotide <=> Diphosphate + NAD+ (R00137, EC 2.7.7.18). Catalysed by nicotinate-nucleotide adenylyltransferase: nadD.
  Nicotinamide D-ribonucleotide <=> Nicotinate D-ribonucleotide. Nicotinamide D-ribonucleotide + H2O <=> Nicotinate D-ribonucleotide + Ammonia (R02322, EC 3.5.1.42). Catalysed by nicotinamide-nucleotide amidase: GT972_05190.
  Deoxyuridine <=> dUMP. dUMP + H2O <=> Deoxyuridine + Orthophosphate (R02102, EC 3.1.3.5). Catalysed by 5'/3'-nucleotidase: surE.
  (R)-S-Lactoylglutathione <=> Methylglyoxal. (R)-S-Lactoylglutathione <=> Glutathione + Methylglyoxal (R02530, EC 4.4.1.5). Catalysed by lactoylglutathione lyase: gloA (GT972_08160).
  beta-D-Fructose 6-phosphate <=> alpha-D-Glucose 6-phosphate. alpha-D-Glucose 6-phosphate <=> beta-D-Fructose 6-phosphate (R02740, EC 5.3.1.9). Catalysed by glucose-6-phosphate isomerase: GT972_04400.
  3-Oxoacyl-[acyl-carrier protein] <=> (3R)-3-Hydroxyacyl-[acyl-carrier protein]. (3R)-3-Hydroxyacyl-[acyl-carrier protein] + NADP+ <=> 3-Oxoacyl-[acyl-carrier protein] + NADPH + H+ (R02767, EC 1.1.1.100). Catalysed by 3-oxoacyl-[acyl-carrier protein] reductase: fabG, GT972_08295.
  (3R)-3-Hydroxyacyl-[acyl-carrier protein] <=> trans-2,3-Dehydroacyl-[acyl-carrier protein]. (3R)-3-Hydroxyacyl-[acyl-carrier protein] <=> trans-2,3-Dehydroacyl-[acyl-carrier protein] + H2O (R10208, EC 4.2.1.59). Catalysed by 3-hydroxyacyl-[acyl-carrier-protein] dehydratase: fabZ.
  UDP-N-acetylmuramoyl-L-alanine <=> UDP-N-acetylmuramoyl-L-alanyl-D-glutamate. ATP + UDP-N-acetylmuramoyl-L-alanine + D-Glutamate <=> ADP + Orthophosphate + UDP-N-acetylmuramoyl-L-alanyl-D-glutamate (R02783, EC 6.3.2.9). Catalysed by UDP-N-acetylmuramoylalanine--D-glutamate ligase: GT972_08995.
  UDP-N-acetylmuramoyl-L-alanyl-gamma-D-glutamyl-L-lysine <=> UDPMurNAc(oyl-L-Ala-D-gamma-Glu-L-Lys-D-Ala-D-Ala). ATP + UDP-N-acetylmuramoyl-L-alanyl-gamma-D-glutamyl-L-lysine + D-Alanyl-D-alanine <=> ADP + Orthophosphate + UDPMurNAc(oyl-L-Ala-D-gamma-Glu-L-Lys-D-Ala-D-Ala) (R04573, EC 6.3.2.10). Catalysed by UDP-N-acetylmuramoyl-tripeptide--D-alanyl-D-alanine ligase: GT972_09005.
  UDPMurNAc(oyl-L-Ala-D-gamma-Glu-L-Lys-D-Ala-D-Ala) <=> MurAc(oyl-L-Ala-D-gamma-Glu-L-Lys-D-Ala-D-Ala)-diphospho-undecaprenol. UDPMurNAc(oyl-L-Ala-D-gamma-Glu-L-Lys-D-Ala-D-Ala) + di-trans,poly-cis-Undecaprenyl phosphate <=> UMP + MurAc(oyl-L-Ala-D-gamma-Glu-L-Lys-D-Ala-D-Ala)-diphospho-undecaprenol (R05629, EC 2.7.8.13). Catalysed by phospho-N-acetylmuramoyl-pentapeptide-transferase: GT972_09000.
  MurAc(oyl-L-Ala-D-gamma-Glu-L-Lys-D-Ala-D-Ala)-diphospho-undecaprenol <=> Undecaprenyl-diphospho-N-acetylmuramoyl-(N-acetylglucosamine)-L-alanyl-gamma-D-glutamyl-L-lysyl-D-alanyl-D-alanine. MurAc(oyl-L-Ala-D-gamma-Glu-L-Lys-D-Ala-D-Ala)-diphospho-undecaprenol + UDP-N-acetyl-alpha-D-glucosamine <=> Undecaprenyl-diphospho-N-acetylmuramoyl-(N-acetylglucosamine)-L-alanyl-gamma-D-glutamyl-L-lysyl-D-alanyl-D-alanine + UDP (R05662, EC 2.4.1.227). Catalysed by UDP-N-acetylglucosamine--N-acetylmuramyl-(pentapeptide) pyrophosphoryl-undecaprenol N-acetylglucosamine transferase: murG.
  XTP <=> Xanthosine 5'-phosphate. XTP + H2O <=> Xanthosine 5'-phosphate + Diphosphate (R02720, EC 3.6.1.66). Catalysed by XTP/dITP diphosphohydrolase: rdgB.
  5-Hydroxyindoleacetaldehyde <=> Serotonin. Serotonin + H2O + Oxygen <=> 5-Hydroxyindoleacetaldehyde + Ammonia + Hydrogen peroxide (R02908, EC 1.4.3.4). Catalysed by monoamine oxidase: GT972_07470.
  Pantetheine <=> Pantetheine 4'-phosphate. ATP + Pantetheine <=> ADP + Pantetheine 4'-phosphate (R02971, EC 2.7.1.33). Catalysed by type III pantothenate kinase: GT972_10335.
  UDP-N-acetylmuramoyl-L-alanine <=> UDP-N-acetylmuramate. ATP + UDP-N-acetylmuramate + L-Alanine <=> ADP + Orthophosphate + UDP-N-acetylmuramoyl-L-alanine (R03193, EC 6.3.2.8). Catalysed by UDP-N-acetylmuramate--alanine ligase: murC (GT972_08980).
  O-Acetyl-L-homoserine <=> L-Cystathionine. O-Acetyl-L-homoserine + L-Cysteine <=> L-Cystathionine + Acetate (R03217, EC 2.5.1.48). Catalysed by cystathionine gamma-synthase: GT972_13000.
  4-Trimethylammoniobutanal <=> 4-Trimethylammoniobutanoate. 4-Trimethylammoniobutanal + NAD+ + H2O <=> 4-Trimethylammoniobutanoate + NADH + H+ (R03283, EC 1.2.1.3). Catalysed by aldehyde dehydrogenase (NAD+): GT972_06265, GT972_06270.
  3'-AMP <=> Adenosine. 3'-AMP + H2O <=> Adenosine + Orthophosphate (R01562, EC 3.1.3.6). Catalysed by 5'/3'-nucleotidase: surE.
  3'-UMP <=> Uridine. 3'-UMP + H2O <=> Uridine + Orthophosphate (R01877, EC 3.1.3.6). Catalysed by 5'/3'-nucleotidase: surE.
  Carbamate <=> Carbamoyl phosphate. ATP + Carbamate <=> ADP + Carbamoyl phosphate (R01395, EC 6.3.5.5). Catalysed by carbamoyl-phosphate synthase large subunit: carB; carbamoyl-phosphate synthase small subunit: carA.
  L-Selenocysteine <=> L-Alanine + Hydrogen selenide. L-Selenocysteine + Reduced acceptor <=> Hydrogen selenide + L-Alanine + Acceptor (R03599, EC 4.4.1.16). Catalysed by cysteine desulfurase / selenocysteine lyase: sufS (GT972_15150).
  Linoleate <=> Phosphatidylcholine. Phosphatidylcholine + H2O <=> 1-Acyl-sn-glycero-3-phosphocholine + Linoleate (R07064, EC 3.1.1.4). Catalysed by phospholipase A1/A2: GT972_13235; TAG lipase / steryl ester hydrolase / phospholipase A2 / LPA acyltransferase: GT972_03355, GT972_06020.
  Aminoacetone <=> Methylglyoxal. Aminoacetone + H2O + Oxygen <=> Methylglyoxal + Ammonia + Hydrogen peroxide (R02529, EC 1.4.3.4). Catalysed by monoamine oxidase: GT972_07470.
  Phylloquinone <=> Phylloquinol. Phylloquinone + NADH + H+ <=> Phylloquinol + NAD+ (R03816, EC 1.6.5.2). Catalysed by NAD(P)H dehydrogenase (quinone): GT972_03395.
  Glutaminyl-tRNA <=> L-Glutamyl-tRNA(Gln). Glutaminyl-tRNA + L-Glutamate + Orthophosphate + ADP <=> L-Glutamyl-tRNA(Gln) + L-Glutamine + ATP + H2O (R03905, EC 6.3.5.7). Catalysed by aspartyl-tRNA(Asn)/glutamyl-tRNA(Gln) amidotransferase subunit A: gatA (GT972_10480); aspartyl-tRNA(Asn)/glutamyl-tRNA(Gln) amidotransferase subunit B: gatB (GT972_10475); aspartyl-tRNA(Asn)/glutamyl-tRNA(Gln) amidotransferase subunit C: gatC (GT972_10485).
  3'-CMP <=> Cytidine. 3'-CMP + H2O <=> Cytidine + Orthophosphate (R02370, EC 3.1.3.6). Catalysed by 5'/3'-nucleotidase: surE.
  3-Hydroxyisovaleryl-CoA <=> 3-Methylcrotonyl-CoA. 3-Hydroxyisovaleryl-CoA <=> 3-Methylcrotonyl-CoA + H2O (R04137, EC 4.2.1.17). Catalysed by 3-hydroxyacyl-CoA dehydrogenase / enoyl-CoA hydratase / 3-hydroxybutyryl-CoA epimerase: GT972_03750, GT972_09245; 3-hydroxyacyl-CoA dehydrogenase / enoyl-CoA hydratase / 3-hydroxybutyryl-CoA epimerase / enoyl-CoA isomerase: fadB.
  (2S,3S)-3-Hydroxy-2-methylbutanoyl-CoA <=> 2-Methylacetoacetyl-CoA. (2S,3S)-3-Hydroxy-2-methylbutanoyl-CoA + NAD+ <=> 2-Methylacetoacetyl-CoA + NADH + H+ (R04203, EC 1.1.1.35). Catalysed by 3-hydroxyacyl-CoA dehydrogenase / enoyl-CoA hydratase / 3-hydroxybutyryl-CoA epimerase: GT972_03750, GT972_09245; 3-hydroxyacyl-CoA dehydrogenase / enoyl-CoA hydratase / 3-hydroxybutyryl-CoA epimerase / enoyl-CoA isomerase: fadB.
  (2S,3S)-3-Hydroxy-2-methylbutanoyl-CoA <=> 2-Methylbut-2-enoyl-CoA. (2S,3S)-3-Hydroxy-2-methylbutanoyl-CoA <=> 2-Methylbut-2-enoyl-CoA + H2O (R04204, EC 4.2.1.17). Catalysed by 3-hydroxyacyl-CoA dehydrogenase / enoyl-CoA hydratase / 3-hydroxybutyryl-CoA epimerase: GT972_03750, GT972_09245; 3-hydroxyacyl-CoA dehydrogenase / enoyl-CoA hydratase / 3-hydroxybutyryl-CoA epimerase / enoyl-CoA isomerase: fadB.
  2-Methylbut-2-enoyl-CoA <=> (S)-2-Methylbutanoyl-CoA. (S)-2-Methylbutanoyl-CoA + Acceptor <=> 2-Methylbut-2-enoyl-CoA + Reduced acceptor (R03172, EC 1.3.8.7). Catalysed by acyl-CoA dehydrogenase: GT972_00005, GT972_02705, GT972_07720.
  O-1-Alk-1-enyl-2-acyl-sn-glycero-3-phosphoethanolamine <=> 1-Alkenyl-2-acylglycerol. O-1-Alk-1-enyl-2-acyl-sn-glycero-3-phosphoethanolamine + H2O <=> 1-Alkenyl-2-acylglycerol + Ethanolamine phosphate (R07381, EC 3.1.4.3). Catalysed by phospholipase C: GT972_10125, GT972_11285.
  Phenylpropanoate <=> cis-3-(Carboxy-ethyl)-3,5-cyclo-hexadiene-1,2-diol. Phenylpropanoate + Oxygen + NADH + H+ <=> cis-3-(Carboxy-ethyl)-3,5-cyclo-hexadiene-1,2-diol + NAD+ (R06782, EC 1.14.12.19). Catalysed by 3-phenylpropionate/trans-cinnamate dioxygenase ferredoxin reductase component: GT972_07675, GT972_14785.
  5-Hydroxyindoleacetaldehyde <=> 5-Hydroxyindoleacetate. 5-Hydroxyindoleacetaldehyde + NAD+ + H2O <=> 5-Hydroxyindoleacetate + H+ + NADH (R04903, EC 1.2.1.3). Catalysed by aldehyde dehydrogenase (NAD+): GT972_06265, GT972_06270.
  5-Hydroxykynurenamine <=> 4,6-Dihydroxyquinoline. 5-Hydroxykynurenamine + H2O + Oxygen <=> 4,6-Dihydroxyquinoline + Ammonia + Hydrogen peroxide + H2O (R04908, EC 1.4.3.4). Catalysed by monoamine oxidase: GT972_07470.
  L-Selenocysteine <=> L-Selenocystathionine. O-Phosphorylhomoserine + L-Selenocysteine <=> L-Selenocystathionine + Orthophosphate (R04944, EC 2.5.1.48). Catalysed by cystathionine gamma-synthase: GT972_13000.
  Selenohomocysteine <=> L-Selenomethionine. Selenohomocysteine + 5-Methyltetrahydropteroyltri-L-glutamate <=> L-Selenomethionine + Tetrahydropteroyltri-L-glutamate (R09365, EC 2.1.1.13, 2.1.1.14). Catalysed by 5-methyltetrahydrofolate--homocysteine methyltransferase: metH; 5-methyltetrahydropteroyltriglutamate--homocysteine methyltransferase: metE.
  L-Selenomethionine <=> Selenomethionyl-tRNA(Met). ATP + L-Selenomethionine + tRNA(Met) <=> AMP + Diphosphate + Selenomethionyl-tRNA(Met) (R04773, EC 6.1.1.10). Catalysed by methionyl-tRNA synthetase: metG (GT972_04865).
  L-Selenocysteine <=> L-Selenocystathionine. O-Succinyl-L-homoserine + L-Selenocysteine <=> L-Selenocystathionine + Succinate (R04946, EC 2.5.1.48). Catalysed by cystathionine gamma-synthase: GT972_13000.
  Guanosine 3'-phosphate <=> Guanosine. Guanosine 3'-phosphate + H2O <=> Guanosine + Orthophosphate (R02148, EC 3.1.3.6). Catalysed by 5'/3'-nucleotidase: surE.
  trans-3-Chloroacrylic acid <=> trans-3-Chloroallyl aldehyde. trans-3-Chloroallyl aldehyde + H2O <=> trans-3-Chloroacrylic acid + 2 H+ (R05237, EC 1.2.1.3). Catalysed by aldehyde dehydrogenase (NAD+): GT972_06265, GT972_06270.
  trans-3-Chloroallyl aldehyde <=> trans-3-Chloro-2-propene-1-ol. trans-3-Chloro-2-propene-1-ol + NAD+ <=> trans-3-Chloroallyl aldehyde + NADH + H+ (R05233, EC 1.1.1.1). Catalysed by S-(hydroxymethyl)glutathione dehydrogenase / alcohol dehydrogenase: GT972_03050.
  cis-3-Chloroacrylic acid <=> cis-3-Chloroallyl aldehyde. cis-3-Chloroallyl aldehyde + H2O <=> cis-3-Chloroacrylic acid + 2 H+ (R05238, EC 1.2.1.3). Catalysed by aldehyde dehydrogenase (NAD+): GT972_06265, GT972_06270.
  cis-3-Chloroallyl aldehyde <=> cis-3-Chloro-2-propene-1-ol. cis-3-Chloro-2-propene-1-ol + NAD+ <=> cis-3-Chloroallyl aldehyde + NADH + H+ (R05234, EC 1.1.1.1). Catalysed by S-(hydroxymethyl)glutathione dehydrogenase / alcohol dehydrogenase: GT972_03050.
  Chloroacetic acid <=> Chloroacetaldehyde. Chloroacetaldehyde + NAD+ + H2O <=> Chloroacetic acid + NADH + H+ (R05286, EC 1.2.1.3). Catalysed by aldehyde dehydrogenase (NAD+): GT972_06265, GT972_06270.
  cis-2-Chloro-4-carboxymethylenebut-2-en-1,4-olide <=> 2-Chloromaleylacetate. cis-2-Chloro-4-carboxymethylenebut-2-en-1,4-olide + H2O <=> 2-Chloromaleylacetate (R05511, EC 3.1.1.45). Catalysed by carboxymethylenebutenolidase: GT972_11375.
  4-Chlorocatechol <=> 5-Chloro-2-hydroxymuconic semialdehyde. 4-Chlorocatechol + Oxygen <=> 5-Chloro-2-hydroxymuconic semialdehyde (R05406, EC 1.13.11.2). Catalysed by catechol 2,3-dioxygenase: GT972_13710.
  1-(1-Alkenyl)-sn-glycero-3-phosphoethanolamine <=> O-1-Alk-1-enyl-2-acyl-sn-glycero-3-phosphoethanolamine. O-1-Alk-1-enyl-2-acyl-sn-glycero-3-phosphoethanolamine + H2O <=> 1-(1-Alkenyl)-sn-glycero-3-phosphoethanolamine + Carboxylate (R07379, EC 3.1.1.4). Catalysed by phospholipase A1/A2: GT972_13235; TAG lipase / steryl ester hydrolase / phospholipase A2 / LPA acyltransferase: GT972_03355, GT972_06020.
  4-Fluoromuconolactone <=> 2-Maleylacetate. 4-Fluoromuconolactone + H2O <=> 2-Maleylacetate + Hydrofluoric acid (R08121, EC 3.1.1.45). Catalysed by carboxymethylenebutenolidase: GT972_11375.
  Linamarin <=> Acetone cyanohydrin. Linamarin + H2O <=> Acetone cyanohydrin + beta-D-Glucose (R10040, EC 3.2.1.21). Catalysed by beta-glucosidase: GT972_09835, GT972_14615.
  L-Allothreonine <=> L-2-Amino-3-oxobutanoic acid. L-Allothreonine + NADP+ <=> L-2-Amino-3-oxobutanoic acid + NADPH + H+ (R10851, EC 1.1.1.381). Catalysed by 3-hydroxy acid dehydrogenase / malonic semialdehyde reductase: ydfG.
  (S)-2-Aminobutanoate <=> 2-Oxobutanoate. (S)-2-Aminobutanoate + 2-Oxoglutarate <=> 2-Oxobutanoate + L-Glutamate (R10991, EC 2.6.1.42). Catalysed by branched-chain amino acid aminotransferase: GT972_00520, GT972_14140.
  (S)-2-Aminobutanoate <=> gamma-L-Glutamyl-L-2-aminobutyrate. ATP + L-Glutamate + (S)-2-Aminobutanoate <=> ADP + Orthophosphate + gamma-L-Glutamyl-L-2-aminobutyrate (R10993, EC 6.3.2.2). Catalysed by glutamate---cysteine ligase: gshA.
  gamma-L-Glutamyl-L-2-aminobutyrate <=> Ophthalmate. ATP + gamma-L-Glutamyl-L-2-aminobutyrate + Glycine <=> ADP + Orthophosphate + Ophthalmate (R10994, EC 6.3.2.3). Catalysed by glutathione synthase: gshB.
  H. pylori KDO2-lipid IVA <=> Stearoyl-KDO2-lipid IVA. Octadecanoyl-[acyl-carrier protein] + H. pylori KDO2-lipid IVA <=> Stearoyl-KDO2-lipid IVA + Acyl-carrier protein (R12193, EC 2.3.1.-). Catalysed by Kdo2-lipid IVA lauroyltransferase/acyltransferase: lpxL, GT972_14730.
  Acyl-[acyl-carrier protein] <=> Acyl phosphate. Acyl-[acyl-carrier protein] + Orthophosphate <=> Acyl phosphate + Acyl-carrier protein (R12240, EC 2.3.1.274). Catalysed by phosphate acyltransferase: plsX (GT972_01580).
  Daidzin <=> Daidzein. Daidzin + H2O <=> Daidzein + beta-D-Glucose (R13051, EC 3.2.1.21). Catalysed by beta-glucosidase: GT972_09835, GT972_14615.
  Acyl-[acyl-carrier protein] + Malonyl-[acyl-carrier protein] <=> 3-Oxoacyl-[acyl-carrier protein] + CO2 + Acyl-carrier protein (R02768, EC 2.3.1.179). Catalysed by 3-oxoacyl-[acyl-carrier-protein] synthase II: fabF.

[Other genes on the map]
  ccoN (GT972_12210): cytochrome-c oxidase, cbb3-type subunit I [K00404; EC 7.1.1.9]
  ccoO (GT972_12215): cytochrome-c oxidase, cbb3-type subunit II [K00405]
  ccoP (GT972_12225): cytochrome-c oxidase, cbb3-type subunit III [K00406]
  GT972_12220: cbb3-type cytochrome c oxidase subunit 3 [K00407]
  petA (GT972_07300): ubiquinol-cytochrome c reductase iron-sulfur subunit [K00411; EC 7.1.1.8]
  GT972_07305: cytochrome bc complex cytochrome b subunit [K00412]
  GT972_07310: cytochrome c1 [K00413]
  cydX (GT972_14435): cytochrome bd-I oxidase subunit CydX [K00424; EC 7.1.1.7]
  GT972_08865: acyl-CoA desaturase [K00507; EC 1.14.19.1]
  GT972_09350: DUF4440 domain-containing protein [K01822; EC 5.3.3.1]
  atpB (GT972_09795): F0F1 ATP synthase subunit A [K02108]
  GT972_09785: F0F1 ATP synthase subunit B [K02109]
  atpE (GT972_09790): F0F1 ATP synthase subunit C [K02110]
  GT972_09775: F0F1 ATP synthase subunit alpha [K02111; EC 7.1.2.2, 7.2.2.1]
  atpD (GT972_09765): F0F1 ATP synthase subunit beta [K02112; EC 7.1.2.2, 7.2.2.1]
  GT972_09780: F0F1 ATP synthase subunit delta [K02113]
  GT972_09760: F0F1 ATP synthase subunit epsilon [K02114]
  atpG (GT972_09770): F0F1 ATP synthase subunit gamma [K02115]
  GT972_09870: cytochrome c oxidase assembly protein [K02258]
  GT972_09875: cytochrome c oxidase subunit 1 [K02274; EC 7.1.1.9]
  GT972_14385: cytochrome C oxidase subunit I [K02274; EC 7.1.1.9]
  coxB (GT972_09880): cytochrome c oxidase subunit II [K02275; EC 7.1.1.9]
  GT972_14390: cytochrome C oxidase subunit II [K02275; EC 7.1.1.9]
  GT972_09865: cytochrome c oxidase subunit 3 [K02276; EC 7.1.1.9]
  GT972_13705: 2Fe-2S iron-sulfur cluster binding domain-containing protein [K02639]
  GT972_09015: penicillin-binding protein 2 [K03587; EC 3.4.16.4]
  mtgA (GT972_00760): monofunctional biosynthetic peptidoglycan transglycosylase [K03814; EC 2.4.99.28]
  GT972_09975: NAD(P)/FAD-dependent oxidoreductase [K03885; EC 1.6.5.9]
  mrcB (GT972_05325): penicillin-binding protein 1B [K05365; EC 2.4.99.28, 3.4.16.4]
  GT972_11935: penicillin-binding protein 1A [K05366; EC 2.4.99.28, 3.4.16.4]
  GT972_06785: penicillin-binding protein [K05367; EC 2.4.99.28]
  mrdA (GT972_10505): penicillin-binding protein 2 [K05515; EC 3.4.16.4]
  GT972_10525: D-alanyl-D-alanine carboxypeptidase [K07258; EC 3.4.16.4]
  dacB (GT972_10275): D-alanyl-D-alanine carboxypeptidase/D-alanyl-D-alanine-endopeptidase [K07259; EC 3.4.16.4, 3.4.21.-]
  GT972_09930: M15 family metallopeptidase [K07260; EC 3.4.17.14]
  GT972_09475: c-type cytochrome [K08738]
  GT972_03650: acyl-CoA desaturase [K22769; EC 1.14.19.-]
  GT972_03655: ferredoxin reductase [K22770]

Name of this pathway: Metabolic pathways - Sinimarinibacterium sp. NLF-5-8
KEGG pathway sini01100

[Modules complete in this genome]
  Lysine biosynthesis, DAP dehydrogenase pathway, aspartate => lysine (M00526)
  Lysine biosynthesis, DAP aminotransferase pathway, aspartate => lysine (M00527)
  Valine/isoleucine biosynthesis, pyruvate => valine / 2-oxobutanoate => isoleucine (M00019)
  Shikimate pathway, phosphoenolpyruvate + erythrose-4P => chorismate (M00022)
  Tryptophan biosynthesis, chorismate => tryptophan (M00023)
  Tetrahydrofolate biosynthesis, GTP => THF (M00126)
  Histidine biosynthesis, PRPP => histidine (M00026)
  De novo purine biosynthesis, PRPP + glutamine => IMP (M00048)
  Adenine ribonucleotide biosynthesis, IMP => ADP,ATP (M00049)
  Guanine ribonucleotide biosynthesis, IMP => GDP,GTP (M00050)
  Pyrimidine ribonucleotide biosynthesis, UMP => UDP/UTP,CDP/CTP (M00052)
  Cytochrome c oxidase, cbb3-type (M00156)
  Deoxyribonucleotide biosynthesis, ADP/GDP/CDP/UDP => dATP/dGTP/dCTP/dUTP (M00053)
  beta-Oxidation, acyl-CoA synthesis (M00086)
  CMP-KDO biosynthesis, ribulose-5P => CMP-KDO (M00063)
  Cytochrome bd ubiquinol oxidase (M00153)
  NADH:quinone oxidoreductase, prokaryotes (M00144)
  Succinate dehydrogenase, prokaryotes (M00149)
  Citrate cycle, first carbon oxidation, oxaloacetate => 2-oxoglutarate (M00010)
  Citrate cycle, second carbon oxidation, 2-oxoglutarate => oxaloacetate (M00011)
  Glyoxylate cycle (M00012)
  Glycolysis, core module involving three-carbon compounds (M00002)
  Gluconeogenesis, oxaloacetate => fructose-6P (M00003)
  PRPP biosynthesis, ribose-5P => PRPP (M00005)
  NAD biosynthesis, aspartate => quinolinate => NAD (M00115)
  Glutathione biosynthesis, glutamate => glutathione (M00118)
  Pantothenate biosynthesis, valine/L-aspartate => pantothenate (M00119)
  Pentose phosphate pathway, non-oxidative phase, fructose-6P => ribose-5P (M00007)
  Citrate cycle (TCA cycle, Krebs cycle) (M00009)
  Proline biosynthesis, glutamate => proline (M00015)
  Threonine biosynthesis, aspartate => homoserine => threonine (M00018)
  Coenzyme A biosynthesis, pantothenate => CoA (M00120)
  Heme biosynthesis, plants and bacteria, glutamate => heme (M00121)
  Biotin biosynthesis, pimeloyl-ACP/CoA => biotin (M00123)
  Assimilatory sulfate reduction, sulfate => H2S (M00176)
  Cytochrome bc1 complex respiratory unit (M00151)
  Cytochrome c oxidase, prokaryotes (M00155)
  Benzene degradation, benzene => catechol (M00548)
  Glycine cleavage system (M00621)
  Isoleucine biosynthesis, threonine => 2-oxobutanoate => isoleucine (M00570)
  Catechol meta-cleavage, catechol => acetyl-CoA / 4-methylcatechol => propanoyl-CoA (M00569)
  F-type ATPase, prokaryotes and chloroplasts (M00157)
  Phosphate acetyltransferase-acetate kinase pathway, acetyl-CoA => acetate (M00579)
  Leucine biosynthesis, 2-oxoisovalerate => 2-oxoisocaproate (M00432)
  Fatty acid biosynthesis, initiation (M00082)
  Fatty acid biosynthesis, elongation (M00083)
  Pyruvate oxidation, pyruvate => acetyl-CoA (M00307)
  beta-Oxidation (M00087)
  Phosphatidylethanolamine (PE) biosynthesis, PA => PS => PE (M00093)
  Arginine biosynthesis, ornithine => arginine (M00844)
  Siroheme biosynthesis, glutamyl-tRNA => siroheme (M00846)
  dTDP-L-Rha biosynthesis, Glc-1P => dTDP-L-Rha (M00793)
  Lipoic acid biosynthesis, plants and bacteria, octanoyl-ACP => dihydrolipoyl-E2/H (M00881)
  Pyrimidine deoxyribonucleotide biosynthesis, UDP => dTTP (M00938)
  UDP-GlcNAc biosynthesis, prokaryotes, Fru-6P => UDP-GlcNAc (M00909)
  UDP-MurNAc biosynthesis, Fru-6P => UDP-MurNAc (M00995)
  UDP-MurNAc biosynthesis, anhMurNAc => UDP-MurNAc (M00996)
  Methylcitrate cycle (M00982)

[Related pathways]
  Glycolysis / Gluconeogenesis; Citrate cycle (TCA cycle); Pentose phosphate pathway; Pentose and glucuronate interconversions; Fructose and mannose metabolism; Galactose metabolism; Ascorbate and aldarate metabolism; Fatty acid biosynthesis; Fatty acid elongation; Fatty acid degradation; Mycolic acid biosynthesis; Steroid biosynthesis; Ubiquinone and other terpenoid-quinone biosynthesis; Oxidative phosphorylation; Arginine biosynthesis; Purine metabolism; Pyrimidine metabolism; Alanine, aspartate and glutamate metabolism; Glycine, serine and threonine metabolism; Monobactam biosynthesis; Cysteine and methionine metabolism; Valine, leucine and isoleucine degradation; Valine, leucine and isoleucine biosynthesis; Lysine biosynthesis; Lysine degradation; Arginine and proline metabolism; Carbapenem biosynthesis; Histidine metabolism; Tyrosine metabolism; Phenylalanine metabolism; Chlorocyclohexane and chlorobenzene degradation; Benzoate degradation; Fluorobenzoate degradation; Tryptophan metabolism; Phenylalanine, tyrosine and tryptophan biosynthesis; Novobiocin biosynthesis; Phenazine biosynthesis; beta-Alanine metabolism; Taurine and hypotaurine metabolism; Selenocompound metabolism; Cyanoamino acid metabolism; D-Amino acid metabolism; Glutathione metabolism; Starch and sucrose metabolism; Other types of O-glycan biosynthesis; Mannose type O-glycan biosynthesis; Amino sugar and nucleotide sugar metabolism; Streptomycin biosynthesis; Polyketide sugar unit biosynthesis; Acarbose and validamycin biosynthesis; Lipopolysaccharide biosynthesis; O-Antigen nucleotide sugar biosynthesis; Exopolysaccharide biosynthesis; Peptidoglycan biosynthesis; Teichoic acid biosynthesis; Glycerolipid metabolism; Inositol phosphate metabolism; Glycerophospholipid metabolism; Ether lipid metabolism; alpha-Linolenic acid metabolism; Sphingolipid metabolism; Pyruvate metabolism; Dioxin degradation; Xylene degradation; Toluene degradation; Chloroalkane and chloroalkene degradation; Naphthalene degradation; Aminobenzoate degradation; Glyoxylate and dicarboxylate metabolism; Nitrotoluene degradation; Propanoate metabolism; Styrene degradation; Butanoate metabolism; C5-Branched dibasic acid metabolism; One carbon pool by folate; Methane metabolism; Carbon fixation by Calvin cycle; Other carbon fixation pathways; Thiamine metabolism; Riboflavin metabolism; Vitamin B6 metabolism; Nicotinate and nicotinamide metabolism; Pantothenate and CoA biosynthesis; Biotin metabolism; Lipoic acid metabolism; Folate biosynthesis; Porphyrin metabolism; Terpenoid backbone biosynthesis; Limonene degradation; Pinene, camphor and geraniol degradation; Nitrogen metabolism; Sulfur metabolism; Caprolactam degradation; Degradation of flavonoids; Steroid degradation; Biosynthesis of various plant secondary metabolites; Biosynthesis of unsaturated fatty acids; Biosynthesis of vancomycin group antibiotics
